1357 (emmaatlls/git_repository_emma): Alanine and Aspartate Metabolism
Organism: an organism or community that the file does not name
8 reactions and 16 genes.
The model file names no subsystems; reactions are grouped by the subsystem or pathway that their identifiers have in BiGG, VMH, KEGG or MetaCyc, so a group may be only a fragment of its pathway.

reaction | equation | compartment | EC | gene rule | PMID
Alanine racemase | L-Alanine ⇌ D-Alanine | cytosol | 5.1.1.1 | DGOLGJ_03209 or DGOLGJ_03632 or DGOLGJ_04066 | -
D-Amino acid dehydrogenase | D-Alanine + Flavin adenine dinucleotide oxidized + H2O → Flavin adenine dinucleotide reduced + Ammonium + Pyruvate | cytosol | 1.4.99.1 | DGOLGJ_03630 | -
L-alanine transaminase | 2-Oxoglutarate + L-Alanine ⇌ L-Glutamate + Pyruvate | cytosol | 2.6.1.2 | DGOLGJ_00400 or DGOLGJ_01562 or DGOLGJ_04306 | -
Aspartate transaminase | 2-Oxoglutarate + L-Aspartate ⇌ L-Glutamate + Oxaloacetate | cytosol | 2.6.1.1 | DGOLGJ_00044 or DGOLGJ_01778 or DGOLGJ_01965 or DGOLGJ_02351 or DGOLGJ_04306 | -
L-asparaginase | L-Asparagine + H2O → L-Aspartate + Ammonium | cytosol | 3.5.1.1, 3.5.1.38, 3.5.5.4 | DGOLGJ_03556 | -
Asparagine synthase (glutamine-hydrolysing) | L-Aspartate + ATP + L-Glutamine + H2O → AMP + L-Asparagine + L-Glutamate + H+ + Diphosphate | cytosol | 6.3.5.4 | DGOLGJ_01188 or DGOLGJ_02171 | -
L-aspartate oxidase | L-Aspartate + H2O + O2 → Hydrogen peroxide + Ammonium + Oxaloacetate | cytosol | 1.4.3.16, 1.4.3.2 | DGOLGJ_04880 | -
L-aspartase | L-Aspartate → Fumarate + Ammonium | cytosol | 4.3.1.1 | DGOLGJ_03563 | -

Genes: DGOLGJ_03209, DGOLGJ_03632, DGOLGJ_04066, DGOLGJ_00400, DGOLGJ_01562, DGOLGJ_04306, DGOLGJ_03556, DGOLGJ_01188, DGOLGJ_02171, DGOLGJ_04880, DGOLGJ_03563, DGOLGJ_00044, DGOLGJ_01778, DGOLGJ_01965, DGOLGJ_02351, DGOLGJ_03630